Path2Models BMID000000142185: Amino sugar and nucleotide sugar metabolism
Organism: Candidatus Endolissoclinum patella L2
10 reactions and 7 genes.
The model assigns no subsystems; reactions are grouped by the KEGG pathway of their KEGG reaction, so a group may be only a fragment of its pathway. Arrows are two-way because the pipeline did not curate directions.

- H(+) + diphosphate(3-) + UDP-N-acetyl-alpha-D-glucosamine(2-) ⇌ H(+) + UTP (3-) + N-acetyl-alpha-D-glucosamine 1-phosphate(2-) in the intracellular. UTP:N-acetyl-alpha-D-glucosamine-1-phosphate uridylyltransferase (EC 2.7.7.23), encoded by A1OE_142.
- H(+) + CoA + N-acetyl-alpha-D-glucosamine 1-phosphate(2-) ⇌ acetyl-CoA(4-) + alpha-D-glucosamine 1-phosphate(1-) in the intracellular. Acetyl-CoA:D-glucosamine-1-phosphate N-acetyltransferase (EC 2.3.1.157), encoded by A1OE_142.
- alpha-D-glucosamine 1-phosphate(1-) ⇌ 2-ammonio-2-deoxy-D-glucopyranose 6-phosphate(1-) in the intracellular. D-Glucosamine 1-phosphate 1,6-phosphomutase (EC 5.4.2.10, 5.4.2.2), encoded by A1OE_520.
- L-glutamine zwitterion + beta-D-fructofuranose 6-phosphate(2-) ⇌ 2-ammonio-2-deoxy-D-glucopyranose 6-phosphate(1-) + L-glutamate in the intracellular. L-glutamine:D-fructose-6-phosphate isomerase (deaminating) (EC 2.6.1.16), encoded by A1OE_143.
- H2O + 2-ammonio-2-deoxy-D-glucopyranose 6-phosphate(1-) ⇌ NH4(+) + beta-D-fructofuranose 6-phosphate(2-) in the intracellular. D-glucosamine-6-phosphate aminohydrolase (ketol isomerizing) (EC 3.5.99.6), encoded by A1OE_143.
- beta-D-fructofuranose 6-phosphate(2-) ⇌ alpha-D-glucose 6-phosphate(2-) in the intracellular. alpha-D-Glucose 6-phosphate ketol-isomerase (EC 5.3.1.9), encoded by A1OE_107.
- UDP-N-acetyl-alpha-D-glucosamine(2-) + phosphoenolpyruvate ⇌ UDP-N-acetyl-3-O-(1-carboxylatovinyl)-alpha-D-glucosamine + phosphate in the intracellular. Phosphoenolpyruvate:UDP-N-acetyl-D-glucosamine 1-carboxyvinyl-transferase (EC 2.5.1.7), encoded by A1OE_309.
- H(+) + NADH(2-) + UDP-N-acetyl-3-O-(1-carboxylatovinyl)-alpha-D-glucosamine ⇌ UDP-N-acetyl-alpha-D-muramate + NAD(+) in the intracellular. UDP-N-acetylmuramate:NADP+ oxidoreductase (EC 1.1.1.158), encoded by A1OE_1200.
- H2O + UDP-D-glucose(2-) + 2 NAD(+) ⇌ 3 H(+) + 2 NADH(2-) + UDP-alpha-D-glucuronate(3-) in the intracellular. UDP-glucose:NAD+ 6-oxidoreductase (EC 1.1.1.22), encoded by A1OE_135.
- H(+) + UDP-N-acetyl-3-O-(1-carboxylatovinyl)-alpha-D-glucosamine + NADPH ⇌ NADP(+) + UDP-N-acetyl-alpha-D-muramate in the intracellular. UDP-N-acetylmuramate:NADP+ oxidoreductase (EC 1.1.1.158), encoded by A1OE_1200.

Genes: A1OE_107, A1OE_135, A1OE_143, A1OE_142, A1OE_520, A1OE_309, A1OE_1200